Starch and sucrose metabolism in Clostridium botulinum CDC66177
Subsystem of AGORA2 Clostridium botulinum CDC66177, a genome-scale metabolic model of Clostridium botulinum CDC66177, version 2.01. It holds 27 reactions and 26 genes.

reaction | equation | compartment | EC | gene rule | PMID
2-Deoxy-D-glucose 6-phosphate phosphohydrolase | 2-Deoxy-D-glucose 6-phosphate + H2O <-> 2-deoxy-D-glucose + H+ + phosphate | cytosol | 3.1.3.68 | WP_017353407.1 | -
Alpha-Amylase, Extracellular (Strch1 -> Strch2) | 8 H2O + starch, structure 1 (1,6-{7[1,4-Glc], 4[1,4-Glc]}) -> 8 D-glucose + starch, structure 2 (1,6-{2[1,4-Glc], [1,4-Glc]}) | extracellular space | - | - | -
Oligo-1, 6-Glucosidase (Strch2 ->Strch3), Extracellular | H2O + starch, structure 2 (1,6-{2[1,4-Glc], [1,4-Glc]}) -> D-glucose + Maltose | extracellular space | - | - | -
1,4-beta-D-Glucan glucohydrolase | cellobiose + H2O -> 2 D-glucose | cytosol | 3.2.1.21 | B710_RS0116220 | -
Dextrin 6-alpha-D-glucanohydrolase | 5 H2O + starch, structure 1 (1,6-{7[1,4-Glc], 4[1,4-Glc]}) <-> 1,4-alpha-D-glucan + 5 D-glucose | cytosol | - | WP_017353481.1 | -
beta-glucosidase (methyl-alpha-D-glucoside) | H2O + alpha-Methyl-D-glucoside <-> D-glucose + methanol | cytosol | 3.2.1.21 | B710_RS0116220 | -
beta-glucosidase | H2O + beta-Methylglucoside <-> D-glucose + methanol | cytosol | 3.2.1.21 | B710_RS0116220 | -
Maltodextrin glucosidase (dextrin) | Dextrin + 5 H2O -> 6 D-glucose | cytosol | 3.2.1.20 | WP_017354141.1 or WP_017353431.1 or B710_RS0111540 | -
beta-fructofuranosidase | H2O + Sucrose 6-phosphate -> D-Fructose + D-Glucose 6-phosphate | cytosol | 3.2.1.26 | - | -
glycogen synthase (ADPGlc) | ADP alpha-D-glucoside(2-) -> ADP + Glycogen + H+ | cytosol | 2.4.1.21 | B710_RS0113445 | -
glycogen phosphorylase | Glycogen + phosphate -> D-Glucose 1-phosphate | cytosol | - | B710_RS0101325 or WP_017353630.1 or B710_RS0113440 | -
3 phospho D glyceroyl phosphate alpha D glucose 1 phosphate 6 phosphotransferase | 3-Phospho-D-glyceroyl phosphate + D-Glucose 1-phosphate <-> 3-Phospho-D-glycerate + Alpha-D-Glucose 1,6-bisphosphate | cytosol | - | B710_RS0115615 or WP_017353664.1 | -
Glucose-1-phosphate cytidylyltransferase (EC 2.7.7.33) | CTP + D-Glucose 1-phosphate + H+ <-> CDPglucose + Diphosphate | cytosol | 2.7.7.33 | B710_RS0107310 or WP_017352879.1 | -
Isomaltose 6-alpha-D-glucanohydrolase | H2O + Isomaltose, Brachiose -> 2 D-glucose | cytosol | 3.2.1.10 | WP_017354141.1 or WP_017353431.1 or B710_RS0111540 | -
maltose-6-phosphate hydrolase | H2O + Maltose 6-phosphate -> D-Glucose 6-phosphate + D-glucose | cytosol | 3.2.1.122 | B710_RS0116200 | -
trehalose-6-phosphate hydrolase | H2O + alpha,alpha-Trehalose 6-phosphate -> D-Glucose 6-phosphate + D-glucose | cytosol | 3.2.1.93 | B710_RS0109530 or WP_017353143.1 or B710_RS0118445 | -
Amylomaltase (maltotriose) | Maltose + maltotriose -> D-glucose + Maltotetraose | cytosol | 2.4.1.25 | B710_RS0101320 | -
Amylomaltase (maltotetraose) | Maltose + Maltotetraose -> D-glucose + maltopentaose | cytosol | 2.4.1.25 | B710_RS0101320 | -
Amylomaltase (maltopentaose) | Maltose + maltopentaose -> D-glucose + Maltohexaose | cytosol | 2.4.1.25 | B710_RS0101320 | -
Amylomaltase (maltohexaose) | Maltose + Maltohexaose -> D-glucose + maltoheptaose | cytosol | 2.4.1.25 | B710_RS0101320 | -
Maltodextrin glucosidase (maltoheptaose) | H2O + maltoheptaose -> D-glucose + Maltohexaose | cytosol | 3.2.1.1 | WP_017354141.1 or B710_RS0111540 or WP_017353431.1 | -
Maltodextrin glucosidase (maltohexaose) | H2O + Maltohexaose -> D-glucose + maltopentaose | cytosol | 3.2.1.1 | WP_017354141.1 or WP_017353431.1 or B710_RS0111540 | -
Maltodextrin glucosidase (maltopentaose) | H2O + maltopentaose -> D-glucose + Maltotetraose | cytosol | 3.2.1.1 | B710_RS0111540 or WP_017353431.1 or WP_017354141.1 | -
Maltodextrin glucosidase (maltotetraose) | H2O + Maltotetraose -> D-glucose + maltotriose | cytosol | 3.2.1.1 | WP_017353431.1 or B710_RS0111540 or WP_017354141.1 | -
Maltodextrin Glucosidase (Maltotriose) | H2O + maltotriose -> D-glucose + Maltose | cytosol | 3.2.1.20 | WP_017353431.1 or B710_RS0111540 or WP_017354141.1 | -
Alpha-Glucosidase | H2O + Maltose -> 2 D-glucose | cytosol | 3.2.1.20 | (WP_017354141.1 or WP_017353431.1 or B710_RS0111540) or (B710_RS0100490 or WP_017352548.1 or B710_RS0117625) or WP_017353054.1 | -
maltose O-acetyltransferase | Acetyl-CoA + Maltose <-> Acetyl-maltose + CoA | cytosol | 2.3.1.79 | (WP_017353747.1 or WP_012423543.1) or B710_RS0109095 | -